# Protein export - Escherichia coli W
KEGG pathway elw03060
Organism: Escherichia coli W (Prokaryotes > Bacteria > Enterobacteria > Escherichia)
Genes are placed on KEGG's reference pathway by orthology. The organism may not use every step.
Class: Genetic Information Processing > Folding, sorting and degradation

Genes
* secY (ECW_m3569): preprotein translocase membrane subunit [K03076]
* secE (ECW_m4338): preprotein translocase membrane subunit [K03073]
* secG (ECW_m3447): preprotein translocase membrane subunit [K03075]
* secD (ECW_m0477): SecYEG protein translocase auxillary subunit [K03072]
* secF (ECW_m0478): SecYEG protein translocase auxillary subunit [K03074]
* yajC (ECW_m0476): SecYEG protein translocase auxillary subunit [K03210]
* yidC (ECW_m4004): cytoplasmic insertase into membrane protein, sec system [K03217]
* secA (ECW_m0097): preprotein translocase subunit, ATPase [K03070; EC 7.4.2.8]
* secB (ECW_m3888): protein export chaperone [K03071]
* secM (ECW_m0096): regulator of SecA translation [K13301]
* ffh (ECW_m2838): Signal Recognition Particle (SRP) component with 4.5S RNA (ffs) [K03106; EC 3.6.5.4]
* ffs (ECW_nc0527): 4.5S sRNA component of Signal Recognition Particle (SRP) [K01983]
* ftsY (ECW_m3725): fused signal recognition particle (SRP) receptor: membrane binding protein/conserved protein [K03110]
* tatA (ECW_m4138): TatABCE protein translocation system subunit [K03116]
* tatB (ECW_m4139): TatABCE protein translocation system subunit [K03117]
* tatC (ECW_m4140): TatABCE protein translocation system subunit [K03118]
* tatE (ECW_m0681): TatABCE protein translocation system subunit [K03425]
* lepB (ECW_m2797): leader peptidase (signal peptidase I) [K03100; EC 3.4.21.89]
* lspA (ECW_m0026): prolipoprotein signal peptidase (signal peptidase II) [K03101; EC 3.4.23.36]
